Naphthalene degradation in Anaeromyxobacter dehalogenans 2CP-1
Subsystem of KBase model GCF_000022145.1, a genome-scale metabolic model of Anaeromyxobacter dehalogenans 2CP-1. It holds 3 reactions and 1 gene.
The model file names no subsystems; reactions are grouped by the subsystem or pathway that their identifiers have in BiGG, VMH, KEGG or MetaCyc, so a group may be only a fragment of its pathway.

- NADH + O2 + 2 H+ + 3-Methylsalicylate -> H2O + NAD + CO2 + 3-Methylcatechol in the cytosol. salicylate,NADH:oxygen oxidoreductase (1-hydroxylating,decarboxylating) (EC 1.14.13.1), encoded by A2CP1_RS08650.
- NADH + O2 + 2 H+ + m-Cresotic acid -> H2O + NAD + CO2 + 4-Methylcatechol in the cytosol. salicylate,NADH:oxygen oxidoreductase (1-hydroxylating,decarboxylating) (EC 1.14.13.1), encoded by A2CP1_RS08650.
- NADH + O2 + 2 H+ + 4-Hydroxymethylsalicylate -> H2O + NAD + CO2 + 4-Hydroxymethylcatechol in the cytosol. salicylate,NADH:oxygen oxidoreductase (1-hydroxylating,decarboxylating) (EC 1.14.13.1), encoded by A2CP1_RS08650.